De Novo Triacylglycerol Biosynthesis TG(18:0/22:2(13Z,16Z)/22:2(13Z,16Z)) (SMP0074821, PW075837)

Organism: Bos taurus
Category: Metabolic

Summary
A triglyceride (TG, triacylglycerol, TAG, or triacylglyceride) is an ester derived from glycerol and three fatty acids. Triglycerides are the main constituents of body fat in humans and other animals, as well as vegetable fat. They are also present in the blood to enable the bidirectional transference of adipose fat and blood glucose from the liver, and are a major component of human skin oils (Wikipedia). De novo biosynthesis of triglycerides is also known as the phosphatidic acid pathway, and it is mainly associated with the liver and adipose tissue. All membrane-localized enzymes are coloured dark green in the image. First, dihydroxyacetone phosphate (or glycerone phosphate) from glycolysis is used by the cytosolic enzyme glycerol-3-phosphate dehydrogenase [NAD(+)] to synthesize sn-glycerol 3-phosphate. Second, the mitochondrial outer membrane enzyme glycerol-3-phosphate acyltransferase esterifies an acyl-group to the sn-1 position of sn-glycerol 3-phosphate to form 1-acyl-sn-glycerol 3-phosphate (lysophosphatidic acid or LPA). The next three steps are localized to the endoplasmic reticulum membrane. The enzyme 1-acyl-sn-glycerol-3-phosphate acyltransferase converts LPA into phosphatidic acid (1,2-diacyl-sn-glycerol 3-phosphate) by esterifying an acyl-group to the sn-2 position of the glycerol backbone. Next, magnesium-dependent phosphatidate phosphatase catalyzes the conversion of phosphatidic acid into diacylglycerol. Last, the enzyme diacylglycerol O-acyltransferase synthesizes triacylglycerol from diacylglycerol and a fatty acyl-CoA.

Proteins
Glycerol-3-phosphate dehydrogenase [NAD(+)], cytoplasmic (GPD1, Q5EA88); Dihydroxyacetone phosphate acyltransferase (GNPAT, A4IF87); Lipin 1 (LPIN1, E1BPE8); Diacylglycerol O-acyltransferase 1 (DGAT1, Q8MK44); 1-acyl-sn-glycerol-3-phosphate acyltransferase alpha (AGPAT1, Q95JH2)

Metabolites
Coenzyme A; DG(18:0/22:2(13Z,16Z)/0:0); Dihydroxyacetone phosphate; Docosadienoyl-CoA; Glycerol 3-phosphate; Hydrogen Ion; LPA(18:0/0:0); NAD; NADH; PA(18:0/22:2(13Z,16Z)); Phosphate; Stearoyl-CoA; TG(18:0/22:2(13Z,16Z)/22:2(13Z,16Z)); Water

Steps
1. NADH + Dihydroxyacetone phosphate + Hydrogen Ion => NAD + Glycerol 3-phosphate; catalysed by Glycerol-3-phosphate dehydrogenase [NAD(+)], cytoplasmic (GPD1)
2. Stearoyl-CoA + Glycerol 3-phosphate => Coenzyme A + LPA(18:0/0:0); catalysed by Dihydroxyacetone phosphate acyltransferase (GNPAT)
3. Transport: LPA(18:0/0:0) [Mitochondrial Outer Membrane] => LPA(18:0/0:0) [Endoplasmic Reticulum Membrane]
4. LPA(18:0/0:0) + Docosadienoyl-CoA => Coenzyme A + PA(18:0/22:2(13Z,16Z)); catalysed by 1-acyl-sn-glycerol-3-phosphate acyltransferase alpha (AGPAT1)
5. Water + PA(18:0/22:2(13Z,16Z)) => DG(18:0/22:2(13Z,16Z)/0:0) + Phosphate; catalysed by Lipin 1 (LPIN1)
6. Docosadienoyl-CoA + DG(18:0/22:2(13Z,16Z)/0:0) => Coenzyme A + TG(18:0/22:2(13Z,16Z)/22:2(13Z,16Z)); catalysed by Diacylglycerol O-acyltransferase 1 (DGAT1)

Linked pathways
Glycolysis via Dihydroxyacetone phosphate